Cardiolipin Biosynthesis CL(a-13:0/i-17:0/i-24:0/i-17:0) (SMP0047185, PW048091)

Organism: Homo sapiens
Category: Disease

Summary
Cardiolipin (CL) is an important component of the inner mitochondrial membrane where it constitutes about 20% of the total lipid composition. It is essential for the optimal function of numerous enzymes that are involved in mitochondrial energy metabolism. (Wikipedia) Cardiolipin biosynthesis occurs mainly in the mitochondria, but there also exists an alternative synthesis route for CDP-diacylglycerol that takes place in the endoplasmic reticulum. This second route may supplement this pathway. All membrane-localized enzymes are coloured dark green in the image. First, dihydroxyacetone phosphate (or glycerone phosphate) from glycolysis is used by the cytosolic enzyme glycerol-3-phosphate dehydrogenase [NAD(+)] to synthesize sn-glycerol 3-phosphate. Second, the mitochondrial outer membrane enzyme glycerol-3-phosphate acyltransferase esterifies an acyl-group to the sn-1 position of sn-glycerol 3-phosphate to form 1-acyl-sn-glycerol 3-phosphate (lysophosphatidic acid or LPA). Third, the enzyme 1-acyl-sn-glycerol-3-phosphate acyltransferase converts LPA into phosphatidic acid (PA or 1,2-diacyl-sn-glycerol 3-phosphate) by esterifying an acyl-group to the sn-2 position of the glycerol backbone. PA is then transferred to the inner mitochondrial membrane to continue cardiolipin synthesis. Fourth, magnesium-dependent phosphatidate cytidylyltransferase catalyzes the conversion of PA into CDP-diacylglycerol. Fifth, CDP-diacylglycerol--glycerol-3-phosphate 3-phosphatidyltransferase synthesizes phosphatidylglycerophosphate (PGP). Sixth, phosphatidylglycerophosphatase and protein-tyrosine phosphatase dephosphorylates PGP to form phosphatidylglycerol (PG). Last, cardiolipin synthase catalyzes the synthesis of cardiolipin by transferring a phosphatidyl group from a second CDP-diacylglycerol to PG. It requires a divalent metal cation cofactor. Newly synthesized cardiolipins undergo remodeling, a process carried out by the enzyme tafazzin. A mutated tafazzin gene disrupts this post-synthetic remodeling and causes Barth syndrome (BTHS), an X-linked human disease (PMID: 16973164). BTHS patients seem to lack acyl specificity and consequently, many potential cardiolipin species can exist (PMID: 16226238).

Reactions and transport
1. NADH + Dihydroxyacetone phosphate + Hydrogen Ion => NAD + Glycerol 3-phosphate; catalyst: Glycerol-3-phosphate dehydrogenase [NAD(+)], cytoplasmic (GPD1)
2. Anteisotridecanoyl-CoA + Glycerol 3-phosphate => Coenzyme A + LPA(a-13:0/0:0); catalyst: Glycerol-3-phosphate acyltransferase 1, mitochondrial (GPAM)
3. Isoheptadecanoyl-CoA + LPA(a-13:0/0:0) => Coenzyme A + PA(a-13:0/i-17:0); catalyst: 1-acyl-sn-glycerol-3-phosphate acyltransferase epsilon (AGPAT5)
4. Cytidine triphosphate + PA(a-13:0/i-17:0) => CDP-DG(a-13:0/i-17:0) + Pyrophosphate; catalyst: Phosphatidate cytidylyltransferase 2 (CDS2); EC 2.7.7.41
5. CDP-DG(a-13:0/i-17:0) + Glycerol 3-phosphate => Cytidine monophosphate + PGP(a-13:0/i-17:0); catalyst: CDP-diacylglycerol--glycerol-3-phosphate 3-phosphatidyltransferase, mitochondrial (PGS1); EC 2.7.8.5
6. Water + PGP(a-13:0/i-17:0) => Phosphate + PG(a-13:0/i-17:0); catalyst: Phosphatidylglycerophosphatase and protein-tyrosine phosphatase 1 (PTPMT1)
7. CDP-DG(i-24:0/i-17:0) + PG(a-13:0/i-17:0) => Cytidine monophosphate + CL(a-13:0/i-17:0/i-24:0/i-17:0); catalyst: Cardiolipin synthase (CRLS1)

Linked pathways
Glycolysis via Dihydroxyacetone phosphate

Proteins
Phosphatidate cytidylyltransferase 2 (CDS2, O95674); Cardiolipin synthase (CRLS1, Q9UJA2); CDP-diacylglycerol--glycerol-3-phosphate 3-phosphatidyltransferase, mitochondrial (PGS1, Q32NB8); Glycerol-3-phosphate acyltransferase 1, mitochondrial (GPAM, Q9HCL2); Glycerol-3-phosphate dehydrogenase [NAD(+)], cytoplasmic (GPD1, P21695); Phosphatidylglycerophosphatase and protein-tyrosine phosphatase 1 (PTPMT1, Q8WUK0); 1-acyl-sn-glycerol-3-phosphate acyltransferase epsilon (AGPAT5, Q9NUQ2)

Metabolites
Anteisotridecanoyl-CoA; CDP-DG(a-13:0/i-17:0); CDP-DG(i-24:0/i-17:0); CL(a-13:0/i-17:0/i-24:0/i-17:0); Coenzyme A; Cytidine monophosphate; Cytidine triphosphate; Dihydroxyacetone phosphate; Glycerol 3-phosphate; Hydrogen Ion; Isoheptadecanoyl-CoA; LPA(a-13:0/0:0); NAD; NADH; PA(a-13:0/i-17:0); PG(a-13:0/i-17:0); PGP(a-13:0/i-17:0); Phosphate; Pyrophosphate; Water

References
PMID 16678169, PMID 21173190, PMID 22409430, PMID 18238778, PMID 16460752, PMID 24549054, PMID 7772607, PMID 14702039, PMID 17974005